One subsystem of MegaModel for ASV00033 from 4 GCFs (ModelSEED/ProjectNotebooks), a genome-scale metabolic model of Bifidobacterium adolescentis ATCC 15703: 8 reactions.
The model file names no subsystems; reactions are grouped by the subsystem or pathway that their identifiers have in BiGG, VMH, KEGG or MetaCyc, so a group may be only a fragment of its pathway.

1. Glycochenodeoxycholate hydrolysis by bile salt hydrolase (EC 3.5.1.24)
   glycochenodeoxycholate + Water -> chenodeoxycholate + Glycine + proton  (extracellular space)

2. Glycocholate hydrolysis by bile salt hydrolase (EC 3.5.1.24)
   glycocholate + Water -> Cholate + Glycine + proton  (extracellular space)

3. Glycodeoxycholate hydrolysis by bile salt hydrolase (EC 3.5.1.24)
   Glycodeoxycholic Acid + Water -> deoxycholic acid + Glycine + proton  (extracellular space)

4. Glycolithocholate hydrolysis by bile salt hydrolase (EC 3.5.1.24)
   glycolithocholate + Water -> lithocholate + Glycine  (extracellular space)

5. Taurochenodeoxycholate hydrolysis by bile salt hydrolase (EC 3.5.1.24, EC 3.5.1.74)
   Water + taurochenodeoxycholate -> chenodeoxycholate + proton + Taurine  (extracellular space)

6. Taurocholate hydrolysis by bile salt hydrolase (EC 3.5.1.24)
   Water + taurocholate -> Cholate + proton + Taurine  (extracellular space)

7. Taurodeoxycholate hydrolysis by bile salt hydrolase (EC 3.5.1.24)
   Water + Taurodeoxycholic acid -> deoxycholic acid + Taurine  (extracellular space)

8. Taurolithocholate hydrolysis by bile salt hydrolase (EC 3.5.1.24)
   taurolithocholate + Water -> lithocholate + Taurine  (extracellular space)

Subsystem: Bile acid metabolism